One subsystem of Acinetobacter_pittii_TG6411_SEED_model (opencobra/COBRA.papers), a genome-scale metabolic model of Acinetobacter pittii TG6411: 11 reactions and 16 genes.
The model file names no subsystems; reactions are grouped by the subsystem or pathway that their identifiers have in BiGG, VMH, KEGG or MetaCyc, so a group may be only a fragment of its pathway.

reaction | equation | compartment | EC | gene rule | PMID
L-ribulose-5-phosphate 4-epimerase | L-ribulose-5-phosphate <-> D-Xylulose5-phosphate | cytosol_0 | 5.1.3.4 | WP_002119135.1 | -
ATP:D-ribulose 5-phosphotransferase | ATP + D-Ribulose <-> ADP + H+ + D-Ribulose5-phosphate | cytosol_0 | 2.7.1.16, 2.7.1.47 | B801_RS0100230 or WP_017398422.1 | -
L Arabinose aldose ketose isomerase | L-Arabinose <-> L-Ribulose | cytosol_0 | 5.3.1.4 | B801_RS0105850 | -
D xylose aldose ketose isomerase | Xylose <-> D-Lyxulose | cytosol_0 | 5.3.1.5 | WP_017400313.1 or B801_RS0117055 | -
UTP:alpha-D-glucose-1-phosphate uridylyltransferase | UTP + Glucose-1-phosphate <-> PPi + UDP-glucose | cytosol_0 | 2.7.7.9 | WP_002120835.1 or B801_RS0117045 | -
UDP glucose NAD plus 6 oxidoreductase | H2O + 2 NAD + UDP-glucose <-> 2 NADH + 3 H+ + UDPglucuronate | cytosol_0 | 1.1.1.22 | B801_RS0117050 or B801_RS0116995 or B801_RS0116975 | -
rxn03111 | H2O + 2,3-Dioxo-L-gulonate <-> CO2 + L-Xylonate | cytosol_0 | 4.1.1.- | WP_017398560.1 | -
D-Xylonate hydro-lyase | D-Xylonate -> H2O + 2-Dehydro-3-deoxy-D-xylonate | cytosol_0 | 4.2.1.82 | B801_RS0114765 or B801_RS0114765 | -
2,5-dioxopentanoate:NADP+ 5-oxidoreductase | H2O + NADP + 2,5-Dioxopentanoate -> NADPH + 2-Oxoglutarate + 2 H+ | cytosol_0 | 1.2.1.26, 1.2.1.3 | B801_RS0117740 or B801_RS0104615 | -
L-ribulose-5-phosphate 3-epimerase | L-ribulose-5-phosphate <-> L-Xylulose 5-phosphate | cytosol_0 | 5.-.-.-, 5.1.3.1, 5.1.3.22 | B801_RS0105910 | -
rxn03274 | H2O + 2,3-Dioxo-L-gulonate <-> CO2 + L-Lyxonate | cytosol_0 | 4.1.1.- | WP_017398560.1 | -

Genes: B801_RS0117050, B801_RS0116995, B801_RS0116975, WP_002119135.1, B801_RS0100230, WP_017398422.1, B801_RS0105850, WP_017400313.1, B801_RS0117055, WP_002120835.1, B801_RS0117045, WP_017398560.1, B801_RS0114765, B801_RS0117740, B801_RS0104615, B801_RS0105910

Subsystem: Pentose and glucuronate interconversions